1496.3078.PATRIC.KEGGprot.bhi (csbl/cdifficile_diet_interactions): Citrate cycle (TCA cycle)
Organism: an organism or community that the file does not name
5 reactions and 5 genes.
The model file names no subsystems; reactions are grouped by the subsystem or pathway that their identifiers have in BiGG, VMH, KEGG or MetaCyc, so a group may be only a fragment of its pathway.
Gene identifiers with a prefix, such as abae:CL176_02520, appear to be sequence matches in KEGG and can belong to other species.

1. Complex_II, EC 1.3.5.1
   Q + Succinate <-> Fumarate + QH2  (cytosol)
   Genes: abae:CL176_02520

2. Fumarate Hydratase, EC 4.2.1.2
   L-Malate <-> H2O + Fumarate  (cytosol)
   Genes: cdf:CD630_10040 or cdf:CD630_10030

3. Aconitate Hydratase, EC 4.2.1.3, 4.2.1.4
   Citrate <-> H2O + cis-Aconitate  (cytosol)
   Genes: cdf:CD630_08330

4. Aconitate Hydratase, Cytoplasmic, Putative / Citrate Hydro-Lyase/Aconitase, Putative, EC 4.2.1.3
   cis-Aconitate + H2O <-> Isocitrate  (cytosol)
   Genes: cdf:CD630_08330

5. Pyruvic Carboxylase, EC 6.4.1.1
   ATP + Pyruvate + H2CO3 -> ADP + Phosphate + Oxaloacetate + H+  (cytosol)
   Genes: cdf:CD630_00210